One subsystem of BOFsensitivity_PA (jdtibochab/sensitivityAnalysis), a genome-scale metabolic model of an organism or community that the file does not name: 24 reactions and 5 genes.

- Acetyl-CoA + Butanoyl-CoA => 3-Oxohexanoyl-CoA + CoA in the mitochondrion. acetyl-CoA C-acyltransferase (C6:0) (EC 2.3.1.16), encoded by maker_Scaffold_53-snap-gene-0.110.
- 3-Oxohexanoyl-CoA + H+ + NADH <=> (S)-3-Hydroxyhexanoyl-CoA + NAD+ in the mitochondrion. 3-hydroxyacyl-CoA dehydrogenase (C6:0) (EC 1.1.1.35), encoded by (maker_Scaffold_1108-snap-gene-0.33) or (maker_Scaffold_1221-augustus-gene-0.36).
- (S)-3-Hydroxyhexanoyl-CoA <=> H2O + trans-Hex-2-enoyl-CoA in the mitochondrion. enoyl-CoA hydratase (C6:0) (EC 4.2.1.17), encoded by maker_Scaffold_23-augustus-gene-0.68.
- H+ + trans-Hex-2-enoyl-CoA + NADPH => Hexanoyl-CoA (n-C6:0CoA) + NADP+ in the mitochondrion. trans-2-enoyl-CoA reductase (NADPH) (C6:0) (EC 1.3.1.38), encoded by maker_Scaffold_208-augustus-gene-0.138.
- Acetyl-CoA + Hexanoyl-CoA (n-C6:0CoA) => 3-Oxooctanoyl-CoA + CoA in the mitochondrion. acetyl-CoA C-acyltransferase (C8:0) (EC 2.3.1.16), encoded by maker_Scaffold_53-snap-gene-0.110.
- 3-Oxooctanoyl-CoA + H+ + NADH <=> (S)-3-Hydroxyoctanoyl-CoA + NAD+ in the mitochondrion. 3-hydroxyacyl-CoA dehydrogenase (C8:0) (EC 1.1.1.35), encoded by (maker_Scaffold_1108-snap-gene-0.33) or (maker_Scaffold_1221-augustus-gene-0.36).
- (S)-3-Hydroxyoctanoyl-CoA <=> H2O + trans-Oct-2-enoyl-CoA in the mitochondrion. enoyl-CoA hydratase (C8:0) (EC 4.2.1.17), encoded by maker_Scaffold_23-augustus-gene-0.68.
- H+ + NADPH + trans-Oct-2-enoyl-CoA => NADP+ + Octanoyl-CoA (n-C8:0CoA) in the mitochondrion. trans-2-enoyl-CoA reductase (NADPH) (C8:0) (EC 1.3.1.38), encoded by maker_Scaffold_208-augustus-gene-0.138.
- Acetyl-CoA + Octanoyl-CoA (n-C8:0CoA) => 3-Oxodecanoyl-CoA + CoA in the mitochondrion. acetyl-CoA C-acyltransferase (C10:0) (EC 2.3.1.16), encoded by maker_Scaffold_53-snap-gene-0.110.
- 3-Oxodecanoyl-CoA + H+ + NADH <=> (S)-3-Hydroxydecanoyl-CoA + NAD+ in the mitochondrion. 3-hydroxyacyl-CoA dehydrogenase (C10:0) (EC 1.1.1.35), encoded by (maker_Scaffold_1108-snap-gene-0.33) or (maker_Scaffold_1221-augustus-gene-0.36).
- (S)-3-Hydroxydecanoyl-CoA <=> trans-Dec-2-enoyl-CoA + H2O in the mitochondrion. enoyl-CoA hydratase (C10:0) (EC 4.2.1.17), encoded by maker_Scaffold_23-augustus-gene-0.68.
- trans-Dec-2-enoyl-CoA + H+ + NADPH => Decanoyl-CoA (n-C10:0CoA) + NADP+ in the mitochondrion. trans-2-enoyl-CoA reductase (NADPH) (C10:0) (EC 1.3.1.38), encoded by maker_Scaffold_208-augustus-gene-0.138.
- Acetyl-CoA + Decanoyl-CoA (n-C10:0CoA) => 3-Oxododecanoyl-CoA + CoA in the mitochondrion. acetyl-CoA C-acyltransferase (C12:0) (EC 2.3.1.16), encoded by maker_Scaffold_53-snap-gene-0.110.
- 3-Oxododecanoyl-CoA + H+ + NADH <=> (S)-3-Hydroxydodecanoyl-CoA + NAD+ in the mitochondrion. 3-hydroxyacyl-CoA dehydrogenase (C12:0) (EC 1.1.1.35), encoded by (maker_Scaffold_1108-snap-gene-0.33) or (maker_Scaffold_1221-augustus-gene-0.36).
- (S)-3-Hydroxydodecanoyl-CoA <=> trans-Dodec-2-enoyl-CoA + H2O in the mitochondrion. enoyl-CoA hydratase (C12:0) (EC 4.2.1.17), encoded by maker_Scaffold_23-augustus-gene-0.68.
- trans-Dodec-2-enoyl-CoA + H+ + NADPH => Dodecanoyl-CoA (n-C12:0CoA) + NADP+ in the mitochondrion. trans-2-enoyl-CoA reductase (NADPH) (C12:0) (EC 1.3.1.38), encoded by maker_Scaffold_208-augustus-gene-0.138.
- Acetyl-CoA + Dodecanoyl-CoA (n-C12:0CoA) => 3-Oxotetradecanoyl-CoA + CoA in the mitochondrion. acetyl-CoA C-acyltransferase (C14:0) (EC 2.3.1.16), encoded by maker_Scaffold_53-snap-gene-0.110.
- 3-Oxotetradecanoyl-CoA + H+ + NADH <=> (S)-3-Hydroxytetradecanoyl-CoA + NAD+ in the mitochondrion. 3-hydroxyacyl-CoA dehydrogenase (C14:0) (EC 1.1.1.35), encoded by (maker_Scaffold_1108-snap-gene-0.33) or (maker_Scaffold_1221-augustus-gene-0.36).
- (S)-3-Hydroxytetradecanoyl-CoA <=> H2O + trans-Tetradec-2-enoyl-CoA in the mitochondrion. enoyl-CoA hydratase (C14:0) (EC 4.2.1.17), encoded by maker_Scaffold_23-augustus-gene-0.68.
- H+ + NADPH + trans-Tetradec-2-enoyl-CoA => NADP+ + Tetradecanoyl-CoA (n-C14:0CoA) in the mitochondrion. trans-2-enoyl-CoA reductase (NADPH) (C14:0) (EC 1.3.1.38), encoded by maker_Scaffold_208-augustus-gene-0.138.
- Acetyl-CoA + Tetradecanoyl-CoA (n-C14:0CoA) => 3-Oxohexadecanoyl-CoA + CoA in the mitochondrion. acetyl-CoA C-acyltransferase (C16:0) (EC 2.3.1.16), encoded by maker_Scaffold_53-snap-gene-0.110.
- 3-Oxohexadecanoyl-CoA + H+ + NADH <=> (S)-3-Hydroxyhexadecanoyl-CoA + NAD+ in the mitochondrion. 3-hydroxyacyl-CoA dehydrogenase (C16:0) (EC 1.1.1.35), encoded by (maker_Scaffold_1108-snap-gene-0.33) or (maker_Scaffold_1221-augustus-gene-0.36).
- (S)-3-Hydroxyhexadecanoyl-CoA <=> H2O + trans-Hexadec-2-enoyl-CoA in the mitochondrion. enoyl-CoA hydratase (C16:0) (EC 4.2.1.17), encoded by maker_Scaffold_23-augustus-gene-0.68.
- H+ + trans-Hexadec-2-enoyl-CoA + NADPH => NADP+ + Palmitoyl-CoA (n-C16:0CoA) in the mitochondrion. trans-2-enoyl-CoA reductase (NADPH) (C16:0) (EC 1.3.1.38), encoded by maker_Scaffold_208-augustus-gene-0.138.

Genes: maker_Scaffold_53-snap-gene-0.110, maker_Scaffold_208-augustus-gene-0.138, maker_Scaffold_23-augustus-gene-0.68, maker_Scaffold_1108-snap-gene-0.33, maker_Scaffold_1221-augustus-gene-0.36

Subsystem: Fatty acid elongation in mitochondria